pyrimidine deoxyribonucleotides de novo biosynthesis II in an organism or community that the file does not name
Subsystem of C_comes_ATCC27758 (cumbof/muODE), a genome-scale metabolic model of an organism or community that the file does not name. It holds 20 reactions and 5 genes.

1. ATP:2'-deoxy-5-hydroxymethylcytidine-5'-diphosphate phosphotransferase, EC 2.7.4.6
   ATP + 2'-Deoxy-5-hydroxymethylcytidine-5'-diphosphate <=> ADP + 2'-Deoxy-5-hydroxymethylcytidine-5'-triphosphate  (cytosol)
   Genes: NZ_DS499533_1_25

2. ATP:UDP phosphotransferase, EC 2.7.4.6
   ATP + UDP <=> ADP + UTP  (cytosol)
   Genes: NZ_DS499533_1_25

3. Anaerobic Uridine desoxribonucleotide-triphosphate reductase, EC 1.1.98.6
   H+ + UTP + Formate => CO2 + H2O + dUTP  (cytosol)
   Genes: NZ_DS499516_1_295

4. ATP:dUDP phosphotransferase, EC 2.7.4.6
   ATP + dUDP <=> ADP + dUTP  (cytosol)
   Genes: NZ_DS499533_1_25

5. ATP:GDP phosphotransferase, EC 2.7.4.6
   ATP + GDP <=> ADP + GTP  (cytosol)
   Genes: NZ_DS499533_1_25

6. ATP:nucleoside-diphosphate phosphotransferase, EC 2.7.4.6
   ATP + NDP <=> ADP + NTP  (cytosol)
   Genes: NZ_DS499533_1_25

7. ATP:CDP phosphotransferase, EC 2.7.4.6
   ATP + CDP <=> ADP + CTP  (cytosol)
   Genes: NZ_DS499533_1_25

8. Anaerobic Cytosine desoxribonucleotide-triphosphate reductase, EC 1.1.98.6
   H+ + Formate + CTP => CO2 + H2O + dCTP  (cytosol)
   Genes: NZ_DS499516_1_295

9. ATP:dCDP phosphotransferase, EC 2.7.4.6
   ATP + dCDP <=> ADP + dCTP  (cytosol)
   Genes: NZ_DS499533_1_25

10. ATP:IDP phosphotransferase, EC 2.7.4.6
   ATP + IDP <=> ADP + ITP  (cytosol)
   Genes: NZ_DS499533_1_25

11. ATP:dADP phosphotransferase, EC 2.7.4.6
   ATP + dADP <=> ADP + dATP  (cytosol)
   Genes: NZ_DS499533_1_25

12. ATP:(d)GMP phosphotransferase, EC 2.7.4.8
   H+ + ATP + dGMP <=> ADP + dGDP  (cytosol)
   Genes: NZ_DS499547_1_89

13. ATP:dGDP phosphotransferase, EC 2.7.4.6
   ATP + dGDP <=> ADP + dGTP  (cytosol)
   Genes: NZ_DS499533_1_25

14. ATP:dTDP phosphotransferase, EC 2.7.4.6
   ATP + dTDP <=> ADP + TTP  (cytosol)
   Genes: NZ_DS499533_1_25

15. 5,10-Methylenetetrahydrofolate:dUMP C-methyltransferase, EC 2.1.1.45
   5-10-Methylenetetrahydrofolate + dUMP => Dihydrofolate + dTMP  (cytosol)
   Genes: NZ_DS499549_1_67

16. TMDSf, EC 2.1.1.45
   5-10-Methylenetetrahydrofolate + dUMP + FMNH2 <=> H+ + Tetrahydrofolate + dTMP + FMN  (cytosol)
   Genes: NZ_DS499549_1_67

17. ATP:dIDP phosphotransferase, EC 2.7.4.6
   ATP + dIDP <=> ADP + dITP  (cytosol)
   Genes: NZ_DS499533_1_25

18. ATP:deoxynucleoside-phosphate phosphotransferase, EC 2.7.4.25, 2.7.4.14, 2.7.4.13
   ATP + Deoxynucleoside phosphate <=> ADP + Deoxynucleoside diphosphate  (cytosol)
   Genes: NZ_DS499549_1_25

19. Anaerobic Adenosine desoxribonucleotide-triphosphate reductase, EC 1.1.98.6
   H+ + ATP + Formate => CO2 + H2O + dATP  (cytosol)
   Genes: NZ_DS499516_1_295

20. Anaerobic Guanine desoxribonucleotide-triphosphate reductase, EC 1.1.98.6
   H+ + Formate + GTP => CO2 + H2O + dGTP  (cytosol)
   Genes: NZ_DS499516_1_295

Genes: NZ_DS499533_1_25, NZ_DS499547_1_89, NZ_DS499549_1_67, NZ_DS499549_1_25, NZ_DS499516_1_295